results_no_weight_file (opencobra/cobratoolbox): sorbitol biosynthesis II
Organism: Escherichia coli str. K-12 substr. MG1655
3 reactions.
The model file names no subsystems; reactions are grouped by the subsystem or pathway that their identifiers have in BiGG, VMH, KEGG or MetaCyc, so a group may be only a fragment of its pathway.

1. D-Glucose:D-fructose oxidoreductase (R00874)
   fru + D-Glucose <=> Gluconolactone + Sorbitol  (cytosol)

2. D-Glucose:D-fructose oxidoreductase (R00874_e)
   fru + D-Glucose <=> Gluconolactone + Sorbitol  (extracellular space)

3. D-Glucose:D-fructose oxidoreductase (R00874_p)
   fru + D-Glucose <=> Gluconolactone + Sorbitol  (periplasm)